# Starch and sucrose metabolism - Cronobacter sakazakii Sp291
KEGG pathway csz00500
Organism: Cronobacter sakazakii Sp291 (Prokaryotes > Bacteria > Enterobacteria > Cronobacter)
Projected from a reference pathway through KEGG orthologs, so not all of it need apply to this organism.
Class: Metabolism > Carbohydrate metabolism

Trehalose biosynthesis, D-glucose-1P => trehalose (module M00565, complete in this genome):
1. D-Glucose 1-phosphate => ADP-glucose. ATP + D-Glucose 1-phosphate <=> Diphosphate + ADP-glucose (R00948, EC 2.7.7.27). Catalysed by glucose-1-phosphate adenylyltransferase: glgC (CSSP291_19855).
2. ADP-glucose => Amylose. ADP-glucose + Amylose <=> ADP + Amylose (R02421, EC 2.4.1.21). Catalysed by starch synthase: glgA (CSSP291_19860).
3. Amylose <=> Starch (R02110, EC 2.4.1.18). Catalysed by 1,4-alpha-glucan branching enzyme: CSSP291_19845.
4. Starch => Maltodextrin. Starch + n H2O <=> (n+1) Maltodextrin (R11261, EC 3.2.1.68). Catalysed by isoamylase: CSSP291_20983.
5. Maltodextrin <=> 1-alpha-D-[(1->4)-alpha-D-Glucosyl](n-1)-alpha-D-glucopyranoside (R01824, EC 5.4.99.15). Catalysed by (1->4)-alpha-D-glucan 1-alpha-D-glucosylmutase: CSSP291_20988.
6. 1-alpha-D-[(1->4)-alpha-D-Glucosyl](n-1)-alpha-D-glucopyranoside => alpha,alpha-Trehalose. 1-alpha-D-[(1->4)-alpha-D-Glucosyl](n-1)-alpha-D-glucopyranoside + H2O <=> alpha,alpha-Trehalose + Maltodextrin (R11256, EC 3.2.1.141). Catalysed by maltooligosyltrehalose trehalohydrolase: CSSP291_20993.

Glycogen degradation, glycogen => glucose-6P (module M00855, complete in this genome):
1. Starch => D-Glucose 1-phosphate. Starch + Orthophosphate <=> Amylose + D-Glucose 1-phosphate (R02111, EC 2.4.1.1). Catalysed by glycogen phosphorylase: CSSP291_19905, CSSP291_19865; 4-alpha-glucanotransferase: malQ (CSSP291_19910); glycogen debranching enzyme: CSSP291_19850.
2. D-Glucose 1-phosphate <=> D-Glucose 6-phosphate (R08639, EC 5.4.2.2). Catalysed by phosphoglucomutase: CSSP291_12525.

Further reactions:
  D-Glucose 1-phosphate => UDP-glucose. UTP + D-Glucose 1-phosphate <=> Diphosphate + UDP-glucose (R00289, EC 2.7.7.9). Catalysed by UTP--glucose-1-phosphate uridylyltransferase: CSSP291_05600, CSSP291_07405.
  D-Glucose => D-Glucose 6-phosphate. ATP + D-Glucose <=> ADP + D-Glucose 6-phosphate (R00299, EC 2.7.1.2). Catalysed by glucokinase: glk (CSSP291_04145).
  alpha,alpha-Trehalose => D-Glucose. alpha,alpha-Trehalose + H2O <=> 2 D-Glucose (R00010, EC 3.2.1.28). Catalysed by alpha,alpha-trehalase: treA (CSSP291_07210), treF (CSSP291_08750).
  beta-D-Glucose 1-phosphate <=> D-Glucose 6-phosphate (R11310, EC 5.4.2.6). Catalysed by beta-phosphoglucomutase: CSSP291_08045.
  D-Glucose 6-phosphate <=> D-Fructose 6-phosphate (R00771, EC 5.3.1.9). Catalysed by glucose-6-phosphate isomerase: pgi (CSSP291_00310).
  UDP-glucose + D-Glucose 6-phosphate => alpha,alpha'-Trehalose 6-phosphate. UDP-glucose + alpha-D-Glucose 6-phosphate <=> UDP + alpha,alpha'-Trehalose 6-phosphate (R02737, EC 2.4.1.15). Catalysed by trehalose 6-phosphate synthase: CSSP291_06540.
  alpha,alpha'-Trehalose 6-phosphate => D-Glucose + D-Glucose 6-phosphate. H2O + alpha,alpha'-Trehalose 6-phosphate <=> D-Glucose + D-Glucose 6-phosphate (R00837, EC 3.2.1.122, 3.2.1.93). Catalysed by trehalose-6-phosphate hydrolase: CSSP291_01215; maltose-6'-phosphate glucosidase: CSSP291_03620, CSSP291_18285.
  alpha,alpha'-Trehalose 6-phosphate => alpha,alpha-Trehalose. alpha,alpha'-Trehalose 6-phosphate + H2O <=> alpha,alpha-Trehalose + Orthophosphate (R02778, EC 3.1.3.12). Catalysed by trehalose 6-phosphate phosphatase: CSSP291_06535.
  alpha,alpha-Trehalose => alpha,alpha'-Trehalose 6-phosphate. alpha,alpha-Trehalose + Protein N(pi)-phospho-L-histidine <=> alpha,alpha'-Trehalose 6-phosphate + Protein histidine (R02780, EC 2.7.1.201). Catalysed by sugar PTS system EIIA component: CSSP291_04050; trehalose PTS system EIIBC or EIIBCA component: CSSP291_01220.
  Cellobiose => D-Glucose. Cellobiose + H2O <=> 2 D-Glucose (R00306, EC 3.2.1.21). Catalysed by beta-glucosidase: CSSP291_05275.
  Cellobiose => 6-Phospho-beta-D-glucosyl-(1,4)-D-glucose. Protein N(pi)-phospho-L-histidine + Cellobiose <=> Protein histidine + 6-Phospho-beta-D-glucosyl-(1,4)-D-glucose (R11172, EC 2.7.1.205). Catalysed by cellobiose PTS system EIIA component: CSSP291_01325, CSSP291_17095; cellobiose PTS system EIIB component: CSSP291_01335, CSSP291_02425, CSSP291_17090; cellobiose PTS system EIIC component: CSSP291_01330, CSSP291_02415, CSSP291_09620, CSSP291_10030, CSSP291_15670.
  6-Phospho-beta-D-glucosyl-(1,4)-D-glucose => D-Glucose 6-phosphate + D-Glucose. 6-Phospho-beta-D-glucosyl-(1,4)-D-glucose + H2O <=> D-Glucose + D-Glucose 6-phosphate (R00839, EC 3.2.1.86). Catalysed by 6-phospho-beta-glucosidase: CSSP291_10025; 6-phospho-beta-glucosidase: CSSP291_02195, CSSP291_12065, CSSP291_12070, CSSP291_15760, CSSP291_02420.
  Cellodextrin => Cellobiose + D-Glucose. Cellodextrin + (n-2) H2O <=> (n-2) D-Glucose + Cellobiose (R02887, EC 3.2.1.21). Catalysed by beta-glucosidase: CSSP291_05275.
  Starch <=> Dextrin + Maltose (R02112, EC 3.2.1.1). Catalysed by alpha-amylase: malS (CSSP291_19250); maltose alpha-D-glucosyltransferase / alpha-amylase: CSSP291_09015.
  Maltose => D-Glucose. Maltose + H2O <=> 2 D-Glucose (R00028, EC 3.2.1.20). Catalysed by alpha-glucosidase: CSSP291_11735, CSSP291_12775, CSSP291_13805.
  Maltose <=> alpha,alpha-Trehalose (R01557, EC 5.4.99.16). Catalysed by maltose alpha-D-glucosyltransferase / alpha-amylase: CSSP291_09015.
  Maltose => Maltose 6'-phosphate. Protein N(pi)-phospho-L-histidine + Maltose <=> Protein histidine + Maltose 6'-phosphate (R04111, EC 2.7.1.208). Catalysed by alpha-glucoside PTS system EIICB component: CSSP291_18290; sugar PTS system EIIA component: CSSP291_04050; maltose/glucose PTS system EIICB component: CSSP291_02670, CSSP291_03625, CSSP291_09410.
  Maltose 6'-phosphate => D-Glucose + D-Glucose 6-phosphate. H2O + Maltose 6'-phosphate <=> D-Glucose + D-Glucose 6-phosphate (R00838, EC 3.2.1.122). Catalysed by maltose-6'-phosphate glucosidase: CSSP291_03620, CSSP291_18285.
  Maltose => D-Glucose + Amylose. Amylose + n D-Glucose <=> n Maltose (R05196, EC 2.4.1.25). Catalysed by 4-alpha-glucanotransferase: malQ.
  Maltodextrin => Maltose. Maltodextrin + H2O <=> Maltose (R11262, EC 3.2.1.1). Catalysed by alpha-amylase: malS; maltose alpha-D-glucosyltransferase / alpha-amylase: CSSP291_09015.
  Sucrose => D-Glucose + D-Fructose. Sucrose + H2O <=> D-Fructose + D-Glucose (R00801, EC 3.2.1.20, 3.2.1.26). Catalysed by alpha-glucosidase: CSSP291_11735, CSSP291_12775, CSSP291_13805; beta-fructofuranosidase: CSSP291_16390.
  D-Fructose => D-Fructose 6-phosphate. ATP + D-Fructose <=> ADP + D-Fructose 6-phosphate (R00760, EC 2.7.1.4). Catalysed by fructokinase: CSSP291_16375, CSSP291_13840.
  Sucrose => Sucrose 6-phosphate. Sucrose + Protein N(pi)-phospho-L-histidine <=> Sucrose 6-phosphate + Protein histidine (R00811, EC 2.7.1.211). Catalysed by sucrose PTS system EIIBCA or EIIBC component: CSSP291_16385, CSSP291_03455.
  Sucrose 6-phosphate => D-Fructose + D-Glucose 6-phosphate. Sucrose 6-phosphate + H2O <=> D-Fructose + D-Glucose 6-phosphate (R03921, EC 3.2.1.26). Catalysed by beta-fructofuranosidase: CSSP291_16390.
  UDP-glucose => Cellulose. UDP-glucose + Cellulose <=> UDP + Cellulose (R02889, EC 2.4.1.12). Catalysed by cellulose synthase (UDP-forming): bcsA (CSSP291_19480).
  beta-D-Glucoside => D-Glucose. beta-D-Glucoside + H2O <=> D-Glucose + ROH (R03527, EC 3.2.1.21). Catalysed by beta-glucosidase: CSSP291_05275.

Modules complete in this genome:
  Trehalose biosynthesis, D-glucose-1P => trehalose (M00565)
  Glycogen degradation, glycogen => glucose-6P (M00855)
  Glycogen biosynthesis, glucose-1P => glycogen/starch (M00854)
